Achromobacter xylosoxidans GCA_001276025.1 (cristalzucsd/Achromobacter_xylosoxidans): Citric Acid Cycle
Organism: Achromobacter xylosoxidans
11 reactions and 23 genes.
The model file names no subsystems; reactions are grouped by the subsystem or pathway that their identifiers have in BiGG, VMH, KEGG or MetaCyc, so a group may be only a fragment of its pathway.

- Fumarate + 2-Demethylmenaquinol 8 => 2-Demethylmenaquinone 8 + Succinate in the cytoplasm. Fumarate reductase (EC 1.3.99.1), encoded by G_KOQ35111__46__1 or G_KOQ25532__46__1 or G_KOQ25532__46__1.
- ATP + Succinate + CoA <=> ADP + Phosphate + Succinyl-CoA in the cytoplasm. Succinyl-CoA synthetase (ADP-forming) (EC 6.2.1.5), encoded by G_KOQ32516__46__1 and G_KOQ32517__46__1.
- Fumarate + H2O <=> L-Malate in the cytoplasm. Fumarase (EC 4.2.1.2), encoded by G_KOQ32748__46__1 or G_KOQ32748__46__1 or G_KOQ32748__46__1.
- NAD+ + L-Malate <=> H+ + Oxaloacetate + NADH in the cytoplasm. Malate dehydrogenase (EC 1.1.1.37, 1.1.1.299), encoded by G_KOQ35268__46__1 or G_KOQ32918__46__1 or G_KOQ25271__46__1 or G_KOQ25065__46__1.
- Acetyl-CoA + H2O + Oxaloacetate => H+ + Citrate + CoA in the cytoplasm. Citrate synthase (EC 2.3.3.16, 2.3.3.1, 2.3.3.3), encoded by G_KOQ32912__46__1.
- Citrate <=> H2O + Cis-Aconitate in the cytoplasm. Aconitase (half-reaction A, Citrate hydro-lyase) (EC 4.2.1.3), encoded by G_KOQ24375__46__1 or G_KOQ33682__46__1 or G_KOQ26000__46__1.
- H2O + Cis-Aconitate <=> Isocitrate in the cytoplasm. Aconitase (half-reaction B, Isocitrate hydro-lyase) (EC 4.2.1.3), encoded by G_KOQ24375__46__1 or G_KOQ33682__46__1 or G_KOQ26000__46__1.
- NADP+ + Isocitrate <=> 2-Oxoglutarate + NADPH + CO2 in the cytoplasm. Isocitrate dehydrogenase (NADP) (EC 1.1.1.42), encoded by G_KOQ22454__46__1 or G_KOQ22912__46__1.
- 2-Oxoglutarate + NAD+ + CoA => NADH + CO2 + Succinyl-CoA in the cytoplasm. 2-Oxogluterate dehydrogenase (EC 1.2.1.52, 2.3.1.61, 1.8.1.4, 1.2.4.2), encoded by G_KOQ20284__46__1 or G_KOQ24751__46__1 or (G_KOQ24752__46__1 and G_KOQ21716__46__1 and G_KOQ21147__46__1 and G_KOQ20793__46__1 and G_KOQ34203__46__1).
- O2 + L-Malate => Hydrogen peroxide + Oxaloacetate in the cytoplasm. Malate oxidase (EC 1.1.5.4), encoded by G_KOQ24657__46__1.
- L-Malate + Ubiquinone-8 => Ubiquinol-8 + Oxaloacetate in the cytoplasm. Malate dehydrogenase (ubiquinone 8 as acceptor), encoded by G_KOQ24657__46__1.